2015_07_20_model (marichards/methanococcus): genome-scale metabolic model of an organism or community that the file does not name
File 2015_07_20_model.mat in the GitHub repository marichards/methanococcus.
M_maripaludis_probanno.xml

The model has 662 reactions, 688 metabolites and 503 genes. Metabolites by compartment: cytosol 642, extracellular space 46.

Subsystems (reactions, genes):
- Exchange: 49, 0
- Transport: 48, 62
- Reactions with no subsystem: 42, 30
- Glycerolipid and Glycerophospholipid Metabolism (Bacteria): 30, 5
- Coenzyme B12 Biosynthesis: 27, 19
- Protein Degradation: 19, 2
- Tetrahydromethanopterin Biosynthesis: 19, 7
- Coenzyme B Biosynthesis: 17, 4
- Methanogenesis: 14, 98
- Fatty Acid Biosynthesis: 13, 1
- Glycolysis and Gluconeogenesis: 12, 9
- Histidine Biosynthesis: 12, 13
- De Novo Purine Biosynthesis: 11, 12
- Methionine Biosynthesis: 10, 7
- Teichoic and Lipoteichoic Acids Biosynthesis: 10, 1
- Unsaturated Fatty Acid Biosynthesis; Biotin Biosynthesis: 10, 1
- Arginine Biosynthesis: 9, 8
- Chorismate Synthesis: 9, 8
- NAD/NADP Cofactor Biosynthesis: 9, 6
- Purine Conversions: 9, 6
- Riboflavin, FMN, and FAD Metabolism: 8, 4
- Branched Chain Amino Acid Biosynthesis: 8, 6
- Heme and Siroheme Biosynthesis: 8, 9
- Coenzyme A Biosynthesis: 8, 7
- Tryptophan Synthesis: 8, 7
- Purine Conversions; Pyrimidine Conversions: 8, 1
- Pyrimidine Conversions: 8, 5
- Menaquinone and Phylloquinone Biosynthesis: 8, 0
- Coenzyme F420 Biosynthesis: 8, 6
- De Novo Pyrimidine Synthesis: 7, 9
- Lysine Biosynthesis DAP Pathway: 7, 6
- Methanofuran Biosynthesis: 7, 2
- Peptidoglycan Biosynthesis: 6, 4
- Folate Biosynthesis: 6, 2
- Thiamin Biosynthesis: 6, 4
- Isoprenoid Biosynthesis; Archaeal Lipids: 6, 4
- Coenzyme M Biosynthesis: 5, 5
- Coenzyme A Biosynthesis; Branched Chain Amino Acid Biosynthesis: 5, 2
- TCA Cycle: 5, 11
- Coenzyme F430 Biosynthesis: 5, 0
- Glutamine/Glutamate/Aspartate/Asparagine Biosynthesis: 4, 5
- Pentose Phosphate Pathway: 4, 4
- Ribonucleotide Reduction: 4, 1
- Amino Acid Biosynthesis: 4, 6
- Methionine Salvage: 4, 4
- Biotin Biosynthesis: 4, 4
- Polyprenyl Diphosphate Biosynthesis: 4, 1
- Archaeal Lipids: 3, 1
- Protein Acetylation and Deacetylation in Bacteria: 3, 1
- Sialic Acid Metabolism: 3, 3
- Ubiquionine Biosynthesis: 3, 2
- Pyruvate Metabolism II: Acetyl-CoA, Acetogenesis from Pyruvate: 3, 2
- L-Fucose Utilization: 3, 1
- Polyamine Metabolism: 2, 2
- Threonine and Homoserine Biosynthesis: 2, 1
- N-Linked Glycosylation in Bacteria: 2, 1
- Phenylalanine and Tyrosine Branches from Chorismate: 2, 3
- Branched Chain Amino Acid Degradation Regulons: 2, 2
- Mannose Metabolism: 2, 2
- Sulfate Assimilation: 2, 2
- dTDP-Rhamnose Synthesis: 2, 2
- Threonine Degradation; Glycine Biosynthesis: 2, 0
- KDO2-Lipid A Biosynthesis: 2, 2
- Glutathione Biosynthesis: 2, 2
- Glycolysis: 2, 1
- Glycolate, Glyoxylate Interconversions: 2, 0
- Colanic Acid Biosynthesis: 2, 0
- Protocatechuate branch of beta-ketoadipate pathway: 1, 2
- Glyoxylate Bypass: 1, 1
- Lysine Degradation: 1, 1
- Serine Biosynthesis: 1, 2
- Selenocysteine Metabolism: 1, 1
- Creatine and Creatinine Degradation: 1, 1
- Ribosome LSU (Bacteria): 1, 18
- Acetoin, Butanediol Metabolism: 1, 1
- Formaldehyde Assimilation: Ribulose Monophosphate Pathway: 1, 1
- DNA-Replication: 1, 7
- Alanine Biosynthesis: 1, 1
- Folate Biosynthesis; Pentose Phosphate Pathway: 1, 1
- Valine, Leucine, and Isoleucine Biosynthesis: 1, 1
- Pyridoxin(Vitamin B6) Biosynthesis: 1, 2
- tRNA Modification (Bacteria); rRNA Modification (Bacteria): 1, 1
- Glycine Reductase, Sarcosine Reductase, and Betaine Reductase: 1, 2
- Branched Chain Amino Acid Biosynthesis; Acetoin, Butanediol Metabolism: 1, 2
- tRNA Modification (Bacteria): 1, 2
- Nitrogen Fixation: 1, 6
- Methionine Degradation: 1, 2
- Pyruvate Alanine Serine Interconversions: 1, 1
- Sphingolipid Biosynthesis; Biotin Biosynthesis: 1, 1
- Pentose Phosphate Pathway; De Novo Purine Biosynthesis: 1, 1
- Pyruvate:Ferredoxin Oxidoreductase: 1, 6
- Sucrose Metabolism; Teichuronic Acid Biosynthesis: 1, 1
- tRNA Aminoacylation; Heme and Siroheme Biosynthesis: 1, 1
- cAMP Signaling in Bacteria; Purine Conversions: 1, 2
- Folate Biosynthesis; Tryptophan Synthesis: 1, 1
- HMG CoA Synthesis: 1, 1
- Histidine Biosynthesis; Purine Conversions: 1, 1
- cAMP Signaling in Bacteria: 1, 2
- Methionine Biosynthesis/Degradation: 1, 1
- Lysine Biosynthesis DAP Pathway; Threonine and Homoserine Biosynthesis: 1, 1
- Branched Chain Amino Acid Synthesis; Acetoin, Butanediol Metabolism: 1, 2
- Peptidoglycan Biosynthesis; Amino Acid Biosynthesis: 1, 1
- Glycolysis and Gluconeogenesis; Theronine and Homoserine Biosynthesis: 1, 3
- Glycogen Metabolism: 1, 1
- Thioredoxin-disulfide Reductase; Pyrimidine Conversions: 1, 1
- Sucrose Metabolism: 1, 1
- Peptide Methionine Sufoxide Reductase: 1, 1
- Lysine Biosynthesis; Threonine and Homoserine Biosynthesis: 1, 1
- Glycine and Serine Utilization: 1, 1
- Isoprenoid Biosynthesis: 1, 1
- Succinate Dehydrogenase: 1, 2
- Coenzyme B12 Synthesis: 1, 1
- Glycine and Serine Utilization; Serine Biosynthesis: 1, 2
- HPr Catabolite Repression System: 1, 1
- Polyamine Metabnolism; Arginine and Ornithine Degradation: 1, 1
- Non-Growth Associated Maintenance: 1, 0
- Hydroxyaromatic Decarboxylase Family: 1, 2
- Glycine and Serine Utilization; Serine Biosynthesis; Pyridoxin Biosynthesis: 1, 1
- Glutathione: Biosynthesis and gamma-Glutamyl Cycle: 1, 0
- Chorismate Synthesis; Phenylalanine Synthesis: 1, 0
- CO2 Uptake, Carboxysome: 1, 2
- LOS Core Oligosaccharide Biosynthesis: 1, 3
- Inorganic Sulfur Assimilation: 1, 0
- Glycine and Serine Utilization; Threonine Degradation; Glycine Biosynthesis: 1, 1
- Polyamine Metabolism; Arginine and Ornithine Degradation: 1, 0
- Glutathione: Redox Cycle: 1, 1
- LOS core oligosaccharide biosynthesis: 1, 1
- Triacylglycerol Metabolism: 1, 1
- Coenzyme B12 Biosynthesis; Heme and Siroheme Biosynthesis: 1, 1
- Threonine Degradation; Arginine and Ornithine Degradation: 1, 0
- Pyruvate Metabolism I: Anaplerotic Reactions, PEP: 1, 2
- Cysteine Biosynthesis: 1, 1
- Formate Hydrogenase: 1, 1
- Anaerobic Respiratory Reductases: 1, 1
- Arginine and Ornithine Degradation: 1, 1
- Tryptophan Catabolism; Pyruvate Metabolism II: Acetyl-CoA, Acetogenesis from Pyruvate: 1, 1
- Sulfur Assimilation: 1, 0
- Serine-Glyoxylate Cycle: 1, 0
- Methylglyoxal Metabolism: 1, 0

Biomass reaction GramNegativeBiomass auto biomass: 0.246697 L-Arginine + 0.00309647 CoA + 0.127801 L-Methionine + 35.5403 H2O + 0.427934 L-Alanine + 0.211073 L-Threonine + 0.00309647 NADP + 0.00309647 Mg + 0.00309647 NAD + 0.00309647 Riboflavin + 40.1102 ATP + 0.200831 L-Aspartate + 0.50987 Glycine + 0.285438 L-Lysine + 0.179456 L-Serine + 0.00309647 Siroheme + 0.00309647 Fe2 + 0.0841036 CTP + 0.135407 GTP + 0.00309647 Putrescine + 0.00309647 Spermidine + 0.219088 L-Glutamate + 0.219088 L-Glutamine + 0.0214393 dATP + 0.0761465 L-Cysteine + 0.0214393 TTP + 0.375389 L-Leucine + 0.00309647 K + 0.00309647 S-Adenosyl-L-methionine + Protein_biosynthesis + 0.0908319 UTP + 0.120677 L-Tyrosine + DNA_replication + 0.00309647 Co2 + 0.200831 L-Asparagine + 0.0030965 H4MPT + 0.0030965 CoM + 0.00309647 FAD + 0.0472019 L-Tryptophan + 0.0106076 dCTP + 0.00309647 Pyridoxal_phosphate + 0.184355 L-Proline + 0.00309647 TPP + 0.0030965 HTP + 0.0030965 Methanofuran + RNA_transcription + 0.0030965 Coenzyme_F420 + 0.241799 L-Isoleucine + 0.154519 L-Phenylalanine + 0.0106076 dGTP + 0.0792636 L-Histidine + 0.00309647 Cl- + 0.352233 L-Valine + 0.00309647 2-Demethylmenaquinone_8 + 0.00309647 fe3 + 0.00309647 GSH + 0.00309647 Ca2 + 0.00309647 Calomide + 0.00309647 ACP + 0.0030965 Factor_430 + 0.0030965 Coenzyme_F420-3 + 0.0030965 Molybdenum => 40 H + 39.9969 Phosphate + 40 ADP + 0.484612 PPi + 0.00309647 Dimethylbenzimidazole + 0.00309647 apo-ACP + Biomass + 0.00309647 Cobinamide